One subsystem of S1SBMLmodel (Ilchaffurin/Cobrapy_analysis_internship), a genome-scale metabolic model of Homo sapiens: 9 reactions and 4 genes.

1. LYSOXc MitoCore L-Lysine + Oxygen + H2O --> 6-Amino-2-oxohexanoate + Ammonia + Hydrogen peroxide, EC 1.4.3.14
   H2O + Oxygen + L-Lysine => Hydrogen peroxide + Ammonia + 6-Amino-2-oxohexanoate  (cytosol)
   Genes: unknown gene

2. PPD2CSPc MitoCore 6-Amino-2-oxohexanoate --> delta1-Piperideine-2-carboxylate + H2O
   6-Amino-2-oxohexanoate <=> H2O + delta1-Piperideine-2-carboxylate  (cytosol)
   Genes: Non-Enzymatic

3. 1PPDCRc MitoCore delta1-Piperideine-2-carboxylate + NADH + H+ --> L-Pipecolate + NAD+, EC 1.5.1.1, 1.5.1.21
   H + delta1-Piperideine-2-carboxylate + NADH => L-Pipecolate + NAD  (cytosol)
   Genes: unknown gene

4. LPCOXc MitoCore L-Pipecolate + Oxygen --> (S)-2,3,4,5-Tetrahydropyridine-2-carboxylate + Hydrogen peroxide, EC 1.5.3.7
   Oxygen + L-Pipecolate => Hydrogen peroxide + H + (S)-2,3,4,5-Tetrahydropyridine-2-carboxylate  (cytosol)
   Genes: PIPOX

5. RE1254C (S)-2,3,4,5-Tetrahydropyridine-2-carboxylate + H2O --> L-2-Aminoadipate 6-semialdehyde, EC 1.4.1.18
   H2O + H + (S)-2,3,4,5-Tetrahydropyridine-2-carboxylate <=> L-2-Aminoadipate 6-semialdehyde  (cytosol)
   Genes: unknown gene

6. r0594 L-2-Aminoadipate6-semialdehyde+NAD++H2O-->L-2-Aminoadipate+NADH+H+, EC 1.2.1.31
   H2O + NAD + L-2-Aminoadipate 6-semialdehyde => 2 H + NADH + L-2-Aminoadipate  (cytosol)
   Genes: ALDH7A1

7. 2AMADPTmB MitoCore Oxodicarboxylate carrier (ODC) - L-aminoadipate (in) for oxoglutarate (out)
   2-Oxoglutarate [mitochondrion] + L-2-Aminoadipate [cytosol] + 0.82 Proton Motive Force [cytosol] => 2-Oxoglutarate [cytosol] + L-2-Aminoadipate [mitochondrion] + 0.82 Proton Motive Force [mitochondrion]
   Genes: SLC25A21

8. 2AMADPTmC MitoCore Oxodicarboxylate carrier (ODC) reverse - L-aminoadipate (out) for oxoglutarate (in)
   2-Oxoglutarate [cytosol] + L-2-Aminoadipate [mitochondrion] + H [cytosol] + 0.18 Proton Motive Force [cytosol] => 2-Oxoglutarate [mitochondrion] + L-2-Aminoadipate [cytosol] + H [mitochondrion] + 0.18 Proton Motive Force [mitochondrion]
   Genes: SLC25A21

9. 1PPDCRc NADPH MitoCore delta1-Piperideine-2-carboxylate + NADPH + H+ --> L-Pipecolate + NADP+, EC 1.5.1.1, 1.5.1.21
   H + delta1-Piperideine-2-carboxylate + NADPH => L-Pipecolate + NADP  (cytosol)
   Genes: unknown gene

Genes: Non-Enzymatic, PIPOX, ALDH7A1, SLC25A21

Subsystem: Lysine degradation (L-pipecolate pathway)